Purine metabolism in Ehrlichia chaffeensis str. West Paces
Subsystem of 1249650.3 (emmamglass/Bacterial_Pathogens_GENRE_Database), a genome-scale metabolic model of Ehrlichia chaffeensis str. West Paces. It holds 50 reactions and 48 genes.
The model file names no subsystems; reactions are grouped by the subsystem or pathway that their identifiers have in BiGG, VMH, KEGG or MetaCyc, so a group may be only a fragment of its pathway.
Gene identifiers with a prefix, such as echa:ECHHL_0368, appear to be sequence matches in KEGG and can belong to other species.

- dAMP + ATP + H+ ⇌ ADP + dADP in the cytosol. Atp:Damp Phosphotransferase (EC 2.7.4.11, 2.7.4.3), encoded by echa:ECHHL_0368.
- ADP + trdrd ⇌ H2O + dADP + trdox in the cytosol. 2'-Deoxyadenosine 5'-diphosphate:oxidized-thioredoxin (EC 1.17.4.1), encoded by ech:ECH_0459 or ech:ECH_0766.
- ATP + dADP ⇌ ADP + dATP in the cytosol. Dadp Phosphotransferase (EC 2.7.4.6), encoded by ech:ECH_1117.
- GDP + trdrd ⇌ H2O + dGDP + trdox in the cytosol. 2'-Deoxyguanosine 5'-diphosphate:oxidized-thioredoxin (EC 1.17.4.1), encoded by ech:ECH_0459 or ech:ECH_0766.
- ATP + H+ + dGMP ⇌ dGDP + ADP in the cytosol. Dgmp Phosphotransferase (EC 2.7.4.12, 2.7.4.8), encoded by ech:ECH_0322.
- ATP + dGDP ⇌ ADP + dGTP in the cytosol. Dgdp Phosphotransferase (EC 2.7.4.6), encoded by ech:ECH_1117.
- H2O + dGTP ⇌ Triphosphate + Deoxyguanosine + H+ in the cytosol. dGTP triphosphohydrolase (EC 3.1.5.1), encoded by ech:ECH_0688.
- ATP + AMP + H+ ⇌ 2 ADP in the cytosol. Adenylokinase (EC 2.7.4.3), encoded by echa:ECHHL_0368.
- 5'-Phosphoribosyl-4-carboxy-5-aminoimidazole → 5-phosphoribosyl-5-carboxyaminoimidazole + H+ in the cytosol. 5-carboxyamino-1-(5-phospho-D-ribosyl)imidazole carboxymutase (EC 5.4.99.18), encoded by ech:ECH_0160.
- H2O + AMP → Adenosine + Phosphate in the cytosol. 5'-Nucleotidase (EC 3.1.3.5), encoded by ech:ECH_0791.
- dGMP + H2O → Deoxyguanosine + Phosphate in the cytosol. 2'-Deoxyguanosine 5'-monophosphate phosphohydrolase (EC 3.1.3.5), encoded by ech:ECH_0791.
- H2O + dAMP → Deoxyadenosine + Phosphate in the cytosol. 2'-Deoxyadenosine 5'-monophosphate phosphohydrolase (EC 3.1.3.5), encoded by ech:ECH_0791.
- PPi → dATP in the cytosol. Deoxyadenosine 5'-Triphosphate:Dna Deoxynucleotidyltransferase (Dna-Directed) (EC 2.7.7.7), encoded by ech:ECH_0803 or echa:ECHHL_0152 or gen:GM3709_3699 or chon:NIES4102_40080 or ech:ECH_0014 or ech:ECH_0080 or ech:ECH_0922 or echa:ECHHL_0949 or echa:ECHHL_0461 or ech:ECH_1010.
- PPi → dGTP in the cytosol. Deoxyguanosine 5'-Triphosphate:Dna Deoxynucleotidyltransferase (Dna-Directed) (EC 2.7.7.7), encoded by ech:ECH_0803 or echa:ECHHL_0152 or gen:GM3709_3699 or chon:NIES4102_40080 or ech:ECH_0014 or ech:ECH_0080 or ech:ECH_0922 or echa:ECHHL_0949 or echa:ECHHL_0461 or ech:ECH_1010.
- PPi → ATP in the cytosol. AMP polynucleotidylexotransferase (EC 2.7.7.19, 2.7.7.48, 2.7.7.6), encoded by echa:ECHHL_0371 or ech:ECH_0951 or ech:ECH_0952 or ech:ECH_0796.
- PPi → GTP in the cytosol. Gtp:Rna Guanylyltransferase (Dna-Directed) (EC 2.7.7.48, 2.7.7.6), encoded by echa:ECHHL_0371 or ech:ECH_0951 or ech:ECH_0952 or ech:ECH_0796.
- Phosphate → GDP in the cytosol. Polyribonucleotide:Phosphate Guanylyltransferase (EC 2.7.7.8), encoded by ech:ECH_0726.
- Phosphate → ADP in the cytosol. Polyribonucleotide:Phosphate Adenylyltransferase (EC 2.7.7.8), encoded by ech:ECH_0726.
- H2O + ATP → ADP + Phosphate + H+ in the cytosol. 3.6.4.9-RXN (EC 3.6.1.15, 3.6.1.3, 3.6.1.5), encoded by ges:VT84_08615.
- APS + PPi → Sulfate + ATP in the cytosol. Sulfate Adenylyltransferase (EC 2.7.7.4), encoded by star:G3545_22785 or talb:FTW19_00855 or cdq:BOQ54_18705 or rpe:RPE_1761.
- ATP + APS ⇌ 3-phosphoadenylylsulfate + ADP + H+ in the cytosol. Adenylylsulfate Kinase (EC 2.7.1.25), encoded by star:G3545_22785 or cdq:BOQ54_18705 or rpe:RPE_1761.
- ATP + APS → AppppA + Sulfate + H+ in the cytosol. APS:ATP adenylyltransferase (EC 2.7.7.53), encoded by mets:DK389_12320.
- ATP + ADP → Phosphate + H+ + AppppA in the cytosol. ADP:ATP adenylyltransferase (EC 2.7.7.53), encoded by mets:DK389_12320.
- ATP + L-Aspartate + 5'-Phosphoribosyl-4-carboxy-5-aminoimidazole → ADP + Phosphate + 2 H+ + SAICAR in the cytosol. Phosphoribosylaminoimidazole-Succinocarboxamide Synthetase (EC 6.3.2.6), encoded by ech:ECH_0290.
- SAICAR ⇌ Fumarate + AICAR in the cytosol. 6-N-(1,2-Dicarboxyethyl)Amp Amp-Lyase (EC 4.3.2.2), encoded by ech:ECH_0852.
- Adenylosuccinate ⇌ AMP + Fumarate in the cytosol. 6-N-(1,2-dicarboxyethyl)AMP AMP-lyase (EC 4.3.2.2), encoded by ech:ECH_0852.
- 10-Formyltetrahydrofolate + AICAR ⇌ FAICAR + Tetrahydrofolate in the cytosol. 10-Formyltetrahydrofolate:5'-phosphoribosyl-5-amino-4- (EC 2.1.2.3), encoded by ech:ECH_1074.
- 10-Formyltetrahydrofolate + GAR ⇌ H+ + Tetrahydrofolate + N-Formyl-GAR in the cytosol. Phosphoribosylglycinamide Formyltransferase (EC 2.1.2.2), encoded by ech:ECH_0370.
- H2O + ATP + L-Glutamine + N-Formyl-GAR → ADP + Phosphate + L-Glutamate + H+ + 5'-Phosphoribosylformylglycinamidine in the cytosol. Phosphoribosylformylglycinamidine Synthase (EC 6.3.5.3), encoded by tnr:Thena_1233.
- 5'-Phosphoribosylformylglycinamidine + ATP ⇌ ADP + Phosphate + H+ + AIR in the cytosol. Phosphoribosylformylglycinamidine Cyclo-Ligase (EC 6.3.3.1), encoded by clt:CM240_2724 or kbs:EPA93_31380 or echa:ECHHL_0292.
- ATP + H2CO3 + AIR → 5-phosphoribosyl-5-carboxyaminoimidazole + ADP + Phosphate + 2 H+ in the cytosol. 5-Amino-1-(5-Phospho-D-Ribosyl)Imidazole:Carbon-Dioxide Ligase (Adp-Forming) (EC 6.3.4.18), encoded by ech:ECH_1034.
- FAICAR → H2O + IMP in the cytosol. IMP 1,2-hydrolase (decyclizing) (EC 2.1.2.3, 3.5.4.10), encoded by ech:ECH_1074.
- GTP + L-Aspartate + IMP → GDP + Phosphate + 2 H+ + Adenylosuccinate in the cytosol. ADENYLOSUCCINATE-SYNTHASE-RXN (EC 6.3.4.4), encoded by ech:ECH_0461.
- H2O + IMP ⇌ Inosine + Phosphate in the cytosol. 5'-AMP nucleotidase (EC 3.1.3.5, 3.1.3.99), encoded by ech:ECH_0791.
- H2O + NAD + IMP ⇌ NADH + H+ + XMP in the cytosol. IMP dehydrogenase (EC 1.1.1.205), encoded by echa:ECHHL_0189 or mru:mru_1208.
- NH3 + XMP + ATP → GMP + PPi + AMP + 3 H+ in the cytosol. Gmp Synthetase (EC 6.3.4.1, 6.3.5.2), encoded by ech:ECH_0123.
- H2O + GMP ⇌ Guanosine + Phosphate in the cytosol. 5'-AMP nucleotidase (EC 3.1.3.5), encoded by ech:ECH_0791.
- ATP + H+ + GMP ⇌ ADP + GDP in the cytosol. Guanylate Kinase (EC 2.7.4.8), encoded by ech:ECH_0322.
- H2O + ATP + L-Glutamine + XMP → PPi + AMP + L-Glutamate + 3 H+ + GMP in the cytosol. GMP synthase (EC 6.3.5.2), encoded by ech:ECH_0123.
- H2O + XMP → Xanthosine + Phosphate in the cytosol. Xanthosine 5'-Phosphate Phosphohydrolase (EC 3.1.3.5), encoded by ech:ECH_0791.
- IDP + ATP ⇌ ITP + ADP in the cytosol. ATP:IDP phosphotransferase (EC 2.7.4.6), encoded by ech:ECH_1117.
- →. ATP:ADP phosphatransferase, encoded by ech:ECH_1117. Closed in the default model.
- ATP + GDP ⇌ ADP + GTP in the cytosol. Gdp Phosphotransferase (EC 2.7.4.6), encoded by ech:ECH_1117.
- dIDP + ATP ⇌ dITP + ADP in the cytosol. Atp:Didp Phosphotransferase (EC 2.7.4.6), encoded by ech:ECH_1117.
- H2O + H+ + Guanine → XAN + NH3 in the cytosol. Guanine Deaminase (EC 3.5.4.3), encoded by rru:Rru_A0650.
- H2O + L-Glutamine + PRPP → PPi + L-Glutamate + H+ + 5-Phosphoribosylamine in the cytosol. Glutamine Ribosylpyrophosphate 5-Phosphate Amidotransferase (EC 2.4.2.14), encoded by ech:ECH_0139.
- 5-Phosphoribosylamine + ATP + Glycine → ADP + Phosphate + H+ + GAR in the cytosol. Phosphoribosylglycinamide Synthetase (EC 6.3.4.13), encoded by ech:ECH_1006.
- Guanosine 5'-triphosphate,3'-diphosphate + H2O → Guanosine 3',5'-bis(diphosphate) + Phosphate + H+ in the cytosol. Guanosine-5'-Triphosphate,3'-Diphosphate Pyrophosphatase (EC 3.6.1.11, 3.6.1.40), encoded by top:TOPB45_0837.
- ATP → cAMP + PPi + H+ in the cytosol. Adenylate Cyclase, Nucleus (EC 4.6.1.1), encoded by rhl:LPU83_pLPU83d0820 or lep:Lepto7376_4199.
- GTP → cGMP + PPi + H+ in the cytosol. Guanylate Cyclase, Nucleus (EC 4.6.1.1, 4.6.1.2), encoded by rhl:LPU83_pLPU83d0820 or lep:Lepto7376_4199.